AGORA2 Staphylococcus epidermidis AU12 03: Purine synthesis
Organism: Staphylococcus epidermidis AU12 03
11 reactions and 13 genes.

reaction | equation | compartment | EC | gene rule | PMID
adenylsuccinate lyase | N6-(1,2-Dicarboxyethyl)-AMP <-> AMP + Fumarate | cytosol | 4.3.2.2 | (WP_002440416.1 or B440_RS01345) or (WP_002440416.1 or B440_RS01345) | -
adenylosuccinate lyase | (S)-2-[5-Amino-1-(5-phospho-D-ribosyl)imidazole-4-carboxamido]succinate <-> 5-Amino-1-(5-Phospho-D-ribosyl)imidazole-4-carboxamide + Fumarate | cytosol | 4.3.2.2 | (B440_RS01345 or WP_002440416.1) or (B440_RS01345 or WP_002440416.1) | -
Phosphoribosylaminoimidazolecarboxamide Formyltransferase | 10-Formyltetrahydrofolate + 5-Amino-1-(5-Phospho-D-ribosyl)imidazole-4-carboxamide <-> 5-Formamido-1-(5-phospho-D-ribosyl)imidazole-4-carboxamide + 5,6,7,8-Tetrahydrofolate | cytosol | 2.1.2.3 | 1220510.3.701_12.peg | -
IMP Cyclohydrolase | H2O + IMP <-> 5-Formamido-1-(5-phospho-D-ribosyl)imidazole-4-carboxamide | cytosol | 2.1.2.3, 3.5.4.10 | 1220510.3.701_12.peg | -
Glutamine Phosphoribosyldiphosphate Amidotransferase | L-glutamine + H2O + 5-Phospho-alpha-D-ribose 1-diphosphate -> L-glutamate + Diphosphate + 5-Phospho-beta-D-ribosylamine | cytosol | 2.4.2.14 | 1220510.3.704.peg | -
phosphoribosylglycinamide synthetase | ATP + Glycine + 5-Phospho-beta-D-ribosylamine -> ADP + N1-(5-Phospho-D-ribosyl)glycinamide + H+ + phosphate | cytosol | 6.3.4.13 | 1220510.3.700.peg | -
phosphoribosylglycinamide formyltransferase, irreversible | 10-Formyltetrahydrofolate + N1-(5-Phospho-D-ribosyl)glycinamide -> N2-Formyl-N1-(5-phospho-D-ribosyl)glycinamide + H+ + 5,6,7,8-Tetrahydrofolate | cytosol | 2.1.2.2 | 1220510.3.702_3.peg | -
Phosphoribosylformylglycinamidine Synthase | ATP + N2-Formyl-N1-(5-phospho-D-ribosyl)glycinamide + L-glutamine + H2O -> ADP + 2-(Formamido)-N1-(5-phospho-D-ribosyl)acetamidine + L-glutamate + H+ + phosphate | cytosol | 6.3.5.3 | 1220510.3.705_5.peg or 1220510.3.706_6.peg or 1220510.3.707_7.peg | -
phosphoribosylaminoimidazole synthase | ATP + 2-(Formamido)-N1-(5-phospho-D-ribosyl)acetamidine -> ADP + 5-amino-1-(5-phospho-D-ribosyl)imidazole + 2 H+ + phosphate | cytosol | 6.3.3.1 | 1220510.3.703_8.peg | -
Phosphoribosylaminoimidazole carboxylase | 5-amino-1-(5-phospho-D-ribosyl)imidazole + ATP + Bicarbonate -> 5-amino-1-(5-phospho-D-ribosyl)imidazole-4-carboxylate + ADP + H+ + phosphate | cytosol | 4.1.1.21 | 1220510.3.709_9.peg or 1220510.3.710_22.peg | -
phosphoribosylaminoimidazolesuccinocarboxamide synthase | 5-amino-1-(5-phospho-D-ribosyl)imidazole-4-carboxylate + L-aspartate + ATP -> (S)-2-[5-Amino-1-(5-phospho-D-ribosyl)imidazole-4-carboxamido]succinate + ADP + H+ + phosphate | cytosol | 6.3.2.6 | 1220510.3.708_10.peg | -

Genes: WP_002440416.1, B440_RS01345, 1220510.3.701_12.peg, 1220510.3.709_9.peg, 1220510.3.710_22.peg, 1220510.3.702_3.peg, 1220510.3.704.peg, 1220510.3.700.peg, 1220510.3.703_8.peg, 1220510.3.708_10.peg, 1220510.3.705_5.peg, 1220510.3.706_6.peg, 1220510.3.707_7.peg